Fatty Acid Degradation in Dorea sp. Marseille-P4003 (metagenomic species pangenome msp_0706)
Subsystem of Gut microbiome atlas model msp_0706, a genome-scale metabolic model of Dorea sp. Marseille-P4003 (metagenomic species pangenome msp_0706). It holds 9 reactions.
The model file names no subsystems; reactions are grouped by the subsystem or pathway that their identifiers have in BiGG, VMH, KEGG or MetaCyc, so a group may be only a fragment of its pathway.

1. Butanoyl-CoA:oxygen 2-oxidoreductase, EC 1.3.3.6, 1.3.99.2, 1.3.99.3, 1.3.99.-
   Crotonyl-CoA + FADH2 => FAD + Butyryl-CoA  (cytosol)

2. Palmitoyl-CoA:oxygen 2-oxidoreductase, EC 1.3.3.6, 1.3.99.3, 1.3.99.13, 1.3.99.-
   FADH2 + (2E)-Hexadecenoyl-CoA => FAD + Palmitoyl-CoA  (cytosol)

3. Octanoyl-CoA:oxygen 2-oxidoreductase, EC 1.3.3.6, 1.3.99.3, 1.3.99.13, 1.3.99.-
   FADH2 + (2E)-Octenoyl-CoA => FAD + Octanoyl-CoA  (cytosol)

4. Lauroyl-CoA:(acceptor) 2,3-oxidoreductase, EC 1.3.3.6, 1.3.99.3, 1.3.99.13, 1.3.99.-
   FADH2 + (2E)-Dodecenoyl-CoA => FAD + Lauroyl-CoA  (cytosol)

5. Tetradecanoyl-CoA:(acceptor) 2,3-oxidoreductase, EC 1.3.3.6, 1.3.99.3, 1.3.99.13, 1.3.99.-
   FADH2 + (2E)-Tetradecenoyl-CoA => FAD + Myristoyl-CoA  (cytosol)

6. Hexanoyl-CoA:(acceptor) 2,3-oxidoreductase, EC 1.3.3.6, 1.3.99.2, 1.3.99.3, 1.3.99.13, 1.3.99.-
   FADH2 + (2E)-Hexenoyl-CoA => FAD + Hexanoyl-CoA  (cytosol)

7. Decanoyl-CoA:(acceptor) 2,3-oxidoreductase, EC 1.3.3.6, 1.3.99.3, 1.3.99.13, 1.3.99.-
   FADH2 + (2E)-Decenoyl-CoA => FAD + Decanoyl-CoA  (cytosol)

8. primary_alcohol:NAD+ oxidoreductase, EC 1.1.1.1, 1.1.1.71
   NADH + H+ + RCHO => NAD + 1-Alcohol  (cytosol)

9. Rubredoxin:NAD+ oxidoreductase, EC 1.18.1.1, 1.18.1.4
   NAD + Reduced rubredoxin <=> NADH + H+ + Oxidized rubredoxin  (cytosol)